Metabolic pathways - Pseudomonas sp. NBB (part 1 of 4)
KEGG pathway psnd01100
Organism: Pseudomonas sp. NBB (Prokaryotes > Bacteria > other Gammaproteobacteria > Pseudomonas)
Projected from a reference pathway through KEGG orthologs, so not all of it need apply to this organism.
Only part of this genome's gene assignments is listed here.
Class: Pathway map

beta-Oxidation (module M00087, complete in this genome)
(1) Palmitoyl-CoA <=> trans-Hexadec-2-enoyl-CoA. Reaction R01279.
(2) trans-Hexadec-2-enoyl-CoA <=> (S)-3-Hydroxyhexadecanoyl-CoA. (S)-3-Hydroxyhexadecanoyl-CoA <=> trans-Hexadec-2-enoyl-CoA + H2O (R04738, EC 4.2.1.17). Catalysed by 3-hydroxyacyl-CoA dehydrogenase / enoyl-CoA hydratase / 3-hydroxybutyryl-CoA epimerase / enoyl-CoA isomerase: fadB (NY023_08880).
(3) (S)-3-Hydroxyhexadecanoyl-CoA <=> 3-Oxopalmitoyl-CoA. (S)-3-Hydroxyhexadecanoyl-CoA + NAD+ <=> 3-Oxopalmitoyl-CoA + NADH + H+ (R04737, EC 1.1.1.35). Catalysed by 3-hydroxyacyl-CoA dehydrogenase / enoyl-CoA hydratase / 3-hydroxybutyryl-CoA epimerase / enoyl-CoA isomerase: fadB.
(4) 3-Oxopalmitoyl-CoA <=> Tetradecanoyl-CoA + Acetyl-CoA. Tetradecanoyl-CoA + Acetyl-CoA <=> CoA + 3-Oxopalmitoyl-CoA (R03991, EC 2.3.1.16). Catalysed by acetyl-CoA acyltransferase: fadA (NY023_08885).
(5) Tetradecanoyl-CoA <=> trans-Tetradec-2-enoyl-CoA. Reaction R03990.
(6) trans-Tetradec-2-enoyl-CoA <=> (S)-3-Hydroxytetradecanoyl-CoA. (S)-3-Hydroxytetradecanoyl-CoA <=> trans-Tetradec-2-enoyl-CoA + H2O (R04740, EC 4.2.1.17). Catalysed by 3-hydroxyacyl-CoA dehydrogenase / enoyl-CoA hydratase / 3-hydroxybutyryl-CoA epimerase / enoyl-CoA isomerase: fadB.
(7) (S)-3-Hydroxytetradecanoyl-CoA <=> 3-Oxotetradecanoyl-CoA. (S)-3-Hydroxytetradecanoyl-CoA + NAD+ <=> 3-Oxotetradecanoyl-CoA + NADH (R04739, EC 1.1.1.35). Catalysed by 3-hydroxyacyl-CoA dehydrogenase / enoyl-CoA hydratase / 3-hydroxybutyryl-CoA epimerase / enoyl-CoA isomerase: fadB.
(8) 3-Oxotetradecanoyl-CoA <=> Lauroyl-CoA + Acetyl-CoA. Lauroyl-CoA + Acetyl-CoA <=> CoA + 3-Oxotetradecanoyl-CoA (R03858, EC 2.3.1.16). Catalysed by acetyl-CoA acyltransferase: fadA.
(9) Lauroyl-CoA <=> 2-trans-Dodecenoyl-CoA. Reaction R03857.
(10) 2-trans-Dodecenoyl-CoA <=> (S)-3-Hydroxydodecanoyl-CoA. (S)-3-Hydroxydodecanoyl-CoA <=> 2-trans-Dodecenoyl-CoA + H2O (R04170, EC 4.2.1.17). Catalysed by 3-hydroxyacyl-CoA dehydrogenase / enoyl-CoA hydratase / 3-hydroxybutyryl-CoA epimerase / enoyl-CoA isomerase: fadB.
(11) (S)-3-Hydroxydodecanoyl-CoA <=> 3-Oxododecanoyl-CoA. (S)-3-Hydroxydodecanoyl-CoA + NAD+ <=> 3-Oxododecanoyl-CoA + NADH + H+ (R04741, EC 1.1.1.35). Catalysed by 3-hydroxyacyl-CoA dehydrogenase / enoyl-CoA hydratase / 3-hydroxybutyryl-CoA epimerase / enoyl-CoA isomerase: fadB.
(12) 3-Oxododecanoyl-CoA <=> Decanoyl-CoA + Acetyl-CoA. Decanoyl-CoA + Acetyl-CoA <=> CoA + 3-Oxododecanoyl-CoA (R04742, EC 2.3.1.16). Catalysed by acetyl-CoA acyltransferase: fadA.
(13) Decanoyl-CoA <=> trans-Dec-2-enoyl-CoA. Reaction R04754.
(14) trans-Dec-2-enoyl-CoA <=> (S)-Hydroxydecanoyl-CoA. (S)-Hydroxydecanoyl-CoA <=> trans-Dec-2-enoyl-CoA + H2O (R04744, EC 4.2.1.17). Catalysed by 3-hydroxyacyl-CoA dehydrogenase / enoyl-CoA hydratase / 3-hydroxybutyryl-CoA epimerase / enoyl-CoA isomerase: fadB.
(15) (S)-Hydroxydecanoyl-CoA <=> 3-Oxodecanoyl-CoA. Reaction R04743.
(16) 3-Oxodecanoyl-CoA <=> Octanoyl-CoA + Acetyl-CoA. Octanoyl-CoA + Acetyl-CoA <=> CoA + 3-Oxodecanoyl-CoA (R03778, EC 2.3.1.16). Catalysed by acetyl-CoA acyltransferase: fadA.
(17) Octanoyl-CoA <=> trans-Oct-2-enoyl-CoA. Reaction R03777.
(18) trans-Oct-2-enoyl-CoA <=> (S)-3-Hydroxyoctanoyl-CoA. (S)-3-Hydroxyoctanoyl-CoA <=> trans-Oct-2-enoyl-CoA + H2O (R04746, EC 4.2.1.17). Catalysed by 3-hydroxyacyl-CoA dehydrogenase / enoyl-CoA hydratase / 3-hydroxybutyryl-CoA epimerase / enoyl-CoA isomerase: fadB.
(19) (S)-3-Hydroxyoctanoyl-CoA <=> 3-Oxooctanoyl-CoA. (S)-3-Hydroxyoctanoyl-CoA + NAD+ <=> 3-Oxooctanoyl-CoA + NADH + H+ (R04745, EC 1.1.1.35). Catalysed by 3-hydroxyacyl-CoA dehydrogenase / enoyl-CoA hydratase / 3-hydroxybutyryl-CoA epimerase / enoyl-CoA isomerase: fadB.
(20) 3-Oxooctanoyl-CoA <=> Hexanoyl-CoA + Acetyl-CoA. Hexanoyl-CoA + Acetyl-CoA <=> CoA + 3-Oxooctanoyl-CoA (R04747, EC 2.3.1.16). Catalysed by acetyl-CoA acyltransferase: fadA.
(21) Hexanoyl-CoA <=> trans-Hex-2-enoyl-CoA. Hexanoyl-CoA + FAD <=> trans-Hex-2-enoyl-CoA + FADH2 (R04751, EC 1.3.8.1). Catalysed by butyryl-CoA dehydrogenase: NY023_09550.
(22) trans-Hex-2-enoyl-CoA <=> (S)-Hydroxyhexanoyl-CoA. (S)-Hydroxyhexanoyl-CoA <=> trans-Hex-2-enoyl-CoA + H2O (R04749, EC 4.2.1.17). Catalysed by 3-hydroxyacyl-CoA dehydrogenase / enoyl-CoA hydratase / 3-hydroxybutyryl-CoA epimerase / enoyl-CoA isomerase: fadB.
(23) (S)-Hydroxyhexanoyl-CoA <=> 3-Oxohexanoyl-CoA. (S)-Hydroxyhexanoyl-CoA + NAD+ <=> 3-Oxohexanoyl-CoA + NADH + H+ (R04748, EC 1.1.1.35). Catalysed by 3-hydroxyacyl-CoA dehydrogenase / enoyl-CoA hydratase / 3-hydroxybutyryl-CoA epimerase / enoyl-CoA isomerase: fadB.
(24) 3-Oxohexanoyl-CoA <=> Butanoyl-CoA + Acetyl-CoA. Acetyl-CoA + Butanoyl-CoA <=> CoA + 3-Oxohexanoyl-CoA (R01177, EC 2.3.1.16). Catalysed by acetyl-CoA acyltransferase: fadA.
(25) Butanoyl-CoA <=> Crotonoyl-CoA. Butanoyl-CoA + FAD <=> FADH2 + Crotonoyl-CoA (R01175, EC 1.3.8.1). Catalysed by butyryl-CoA dehydrogenase: NY023_09550.
(26) Crotonoyl-CoA <=> (S)-3-Hydroxybutanoyl-CoA. (S)-3-Hydroxybutanoyl-CoA <=> Crotonoyl-CoA + H2O (R03026, EC 4.2.1.17). Catalysed by 3-hydroxyacyl-CoA dehydrogenase / enoyl-CoA hydratase / 3-hydroxybutyryl-CoA epimerase / enoyl-CoA isomerase: fadB.
(27) (S)-3-Hydroxybutanoyl-CoA <=> Acetoacetyl-CoA. (S)-3-Hydroxybutanoyl-CoA + NAD+ <=> Acetoacetyl-CoA + NADH + H+ (R01975, EC 1.1.1.35). Catalysed by 3-hydroxyacyl-CoA dehydrogenase / enoyl-CoA hydratase / 3-hydroxybutyryl-CoA epimerase / enoyl-CoA isomerase: fadB.
(28) Acetoacetyl-CoA <=> Acetyl-CoA. 2 Acetyl-CoA <=> CoA + Acetoacetyl-CoA (R00238, EC 2.3.1.16). Catalysed by acetyl-CoA acyltransferase: fadA.

De novo purine biosynthesis, PRPP + glutamine => IMP (module M00048, complete in this genome)
(1) 5-Phospho-alpha-D-ribose 1-diphosphate + L-Glutamine <=> 5-Phosphoribosylamine. 5-Phosphoribosylamine + Diphosphate + L-Glutamate <=> L-Glutamine + 5-Phospho-alpha-D-ribose 1-diphosphate + H2O (R01072, EC 2.4.2.14). Catalysed by amidophosphoribosyltransferase: purF (NY023_08270).
(2) 5-Phosphoribosylamine <=> 5'-Phosphoribosylglycinamide. Reaction R04144.
(3) 5'-Phosphoribosylglycinamide <=> 5'-Phosphoribosyl-N-formylglycinamide. Reaction R04325 or R06974.
(4) 5'-Phosphoribosyl-N-formylglycinamide <=> 2-(Formamido)-N1-(5'-phosphoribosyl)acetamidine. ATP + 5'-Phosphoribosyl-N-formylglycinamide + L-Glutamine + H2O <=> ADP + Orthophosphate + 2-(Formamido)-N1-(5'-phosphoribosyl)acetamidine + L-Glutamate (R04463, EC 6.3.5.3). Catalysed by phosphoribosylformylglycinamidine synthase: purL (NY023_05560).
(5) 2-(Formamido)-N1-(5'-phosphoribosyl)acetamidine <=> Aminoimidazole ribotide. ATP + 2-(Formamido)-N1-(5'-phosphoribosyl)acetamidine <=> ADP + Orthophosphate + Aminoimidazole ribotide (R04208, EC 6.3.3.1). Catalysed by phosphoribosylformylglycinamidine cyclo-ligase: purM (NY023_06785).
(6) Aminoimidazole ribotide <=> 5-Carboxyamino-1-(5-phospho-D-ribosyl)imidazole. Reaction R07404.
(7) 5-Carboxyamino-1-(5-phospho-D-ribosyl)imidazole <=> 1-(5-Phospho-D-ribosyl)-5-amino-4-imidazolecarboxylate. Reaction R07405.
(8) 1-(5-Phospho-D-ribosyl)-5-amino-4-imidazolecarboxylate <=> 1-(5'-Phosphoribosyl)-5-amino-4-(N-succinocarboxamide)-imidazole. Reaction R04591.
(9) 1-(5'-Phosphoribosyl)-5-amino-4-(N-succinocarboxamide)-imidazole <=> 1-(5'-Phosphoribosyl)-5-amino-4-imidazolecarboxamide. 1-(5'-Phosphoribosyl)-5-amino-4-(N-succinocarboxamide)-imidazole <=> Fumarate + 1-(5'-Phosphoribosyl)-5-amino-4-imidazolecarboxamide (R04559, EC 4.3.2.2). Catalysed by adenylosuccinate lyase: purB (NY023_18025).
(10) 1-(5'-Phosphoribosyl)-5-amino-4-imidazolecarboxamide <=> 1-(5'-Phosphoribosyl)-5-formamido-4-imidazolecarboxamide. 10-Formyltetrahydrofolate + 1-(5'-Phosphoribosyl)-5-amino-4-imidazolecarboxamide <=> Tetrahydrofolate + 1-(5'-Phosphoribosyl)-5-formamido-4-imidazolecarboxamide (R04560, EC 2.1.2.3). Catalysed by phosphoribosylaminoimidazolecarboxamide formyltransferase / IMP cyclohydrolase: purH (NY023_24450).
(11) 1-(5'-Phosphoribosyl)-5-formamido-4-imidazolecarboxamide <=> IMP. IMP + H2O <=> 1-(5'-Phosphoribosyl)-5-formamido-4-imidazolecarboxamide (R01127, EC 3.5.4.10). Catalysed by phosphoribosylaminoimidazolecarboxamide formyltransferase / IMP cyclohydrolase: purH.

Lysine biosynthesis, succinyl-DAP pathway, aspartate => lysine (module M00016, complete in this genome)
(1) L-Aspartate <=> 4-Phospho-L-aspartate. Reaction R00480.
(2) 4-Phospho-L-aspartate <=> L-Aspartate 4-semialdehyde. L-Aspartate 4-semialdehyde + Orthophosphate + NADP+ <=> 4-Phospho-L-aspartate + NADPH + H+ (R02291, EC 1.2.1.11). Catalysed by aspartate-semialdehyde dehydrogenase: asd (NY023_08225).
(3) L-Aspartate 4-semialdehyde <=> (2S,4S)-4-Hydroxy-2,3,4,5-tetrahydrodipicolinate. Reaction R10147.
(4) (2S,4S)-4-Hydroxy-2,3,4,5-tetrahydrodipicolinate <=> 2,3,4,5-Tetrahydrodipicolinate. 2,3,4,5-Tetrahydrodipicolinate + NAD+ + H2O <=> (2S,4S)-4-Hydroxy-2,3,4,5-tetrahydrodipicolinate + NADH + H+ (R04198, EC 1.17.1.8). Catalysed by 4-hydroxy-tetrahydrodipicolinate reductase: dapB (NY023_23980). Alternatively: 2,3,4,5-Tetrahydrodipicolinate + NADP+ + H2O <=> (2S,4S)-4-Hydroxy-2,3,4,5-tetrahydrodipicolinate + NADPH + H+ (R04199, EC 1.17.1.8). Catalysed by 4-hydroxy-tetrahydrodipicolinate reductase: dapB.
(5) 2,3,4,5-Tetrahydrodipicolinate <=> N-Succinyl-2-L-amino-6-oxoheptanedioate. Succinyl-CoA + 2,3,4,5-Tetrahydrodipicolinate + H2O <=> CoA + N-Succinyl-2-L-amino-6-oxoheptanedioate (R04365, EC 2.3.1.117). Catalysed by 2,3,4,5-tetrahydropyridine-2,6-dicarboxylate N-succinyltransferase: dapD (NY023_06065).
(6) N-Succinyl-2-L-amino-6-oxoheptanedioate <=> N-Succinyl-LL-2,6-diaminoheptanedioate. Reaction R04475.
(7) N-Succinyl-LL-2,6-diaminoheptanedioate <=> LL-2,6-Diaminoheptanedioate. N-Succinyl-LL-2,6-diaminoheptanedioate + H2O <=> Succinate + LL-2,6-Diaminoheptanedioate (R02734, EC 3.5.1.18). Catalysed by succinyl-diaminopimelate desuccinylase: dapE (NY023_06040).
(8) LL-2,6-Diaminoheptanedioate <=> meso-2,6-Diaminoheptanedioate (R02735, EC 5.1.1.7). Catalysed by diaminopimelate epimerase: dapF (NY023_26590).
(9) meso-2,6-Diaminoheptanedioate <=> L-Lysine. Reaction R00451.

Histidine biosynthesis, PRPP => histidine (module M00026, complete in this genome)
(1) 5-Phospho-alpha-D-ribose 1-diphosphate <=> 1-(5-Phospho-D-ribosyl)-ATP. Reaction R01071.
(2) 1-(5-Phospho-D-ribosyl)-ATP <=> Phosphoribosyl-AMP. Reaction R04035.
(3) Phosphoribosyl-AMP <=> 5-(5-Phospho-D-ribosylaminoformimino)-1-(5-phosphoribosyl)-imidazole-4-carboxamide. Phosphoribosyl-AMP + H2O <=> 5-(5-Phospho-D-ribosylaminoformimino)-1-(5-phosphoribosyl)-imidazole-4-carboxamide (R04037, EC 3.5.4.19). Catalysed by phosphoribosyl-AMP cyclohydrolase: hisI (NY023_25450).
(4) 5-(5-Phospho-D-ribosylaminoformimino)-1-(5-phosphoribosyl)-imidazole-4-carboxamide <=> N-(5'-Phospho-D-1'-ribulosylformimino)-5-amino-1-(5''-phospho-D-ribosyl)-4-imidazolecarboxamide. Reaction R04640.
(5) N-(5'-Phospho-D-1'-ribulosylformimino)-5-amino-1-(5''-phospho-D-ribosyl)-4-imidazolecarboxamide <=> D-erythro-1-(Imidazol-4-yl)glycerol 3-phosphate. Reaction R04558.
(6) D-erythro-1-(Imidazol-4-yl)glycerol 3-phosphate <=> 3-(Imidazol-4-yl)-2-oxopropyl phosphate. Reaction R03457.
(7) 3-(Imidazol-4-yl)-2-oxopropyl phosphate <=> L-Histidinol phosphate. L-Histidinol phosphate + 2-Oxoglutarate <=> 3-(Imidazol-4-yl)-2-oxopropyl phosphate + L-Glutamate (R03243, EC 2.6.1.9). Catalysed by histidinol-phosphate aminotransferase: hisC (NY023_05100).
(8) L-Histidinol phosphate <=> L-Histidinol. L-Histidinol phosphate + H2O <=> L-Histidinol + Orthophosphate (R03013, EC 3.1.3.15). Catalysed by histidinol-phosphatase: hisN (NY023_14495).
(9) L-Histidinol <=> L-Histidinal. L-Histidinol + NAD+ <=> L-Histidinal + NADH + H+ (R03012, EC 1.1.1.23). Catalysed by histidinol dehydrogenase: hisD (NY023_05095).
(10) L-Histidinal <=> L-Histidine. L-Histidinal + H2O + NAD+ <=> L-Histidine + NADH + H+ (R01163, EC 1.1.1.23). Catalysed by histidinol dehydrogenase: hisD.

Pentose phosphate pathway, oxidative phase, glucose-6P => ribulose-5P (module M00006, complete in this genome)
(1) beta-D-Glucose 6-phosphate <=> D-Glucono-1,5-lactone 6-phosphate. beta-D-Glucose 6-phosphate + NADP+ <=> D-Glucono-1,5-lactone 6-phosphate + NADPH + H+ (R02736, EC 1.1.1.363, 1.1.1.49). Catalysed by glucose-6-phosphate 1-dehydrogenase: zwf (NY023_05370), zwf (NY023_18130), zwf (NY023_27180). Alternatively: beta-D-Glucose 6-phosphate + NAD+ <=> D-Glucono-1,5-lactone 6-phosphate + NADH + H+ (R10907, EC 1.1.1.363). Catalysed by glucose-6-phosphate 1-dehydrogenase: zwf.
(2) D-Glucono-1,5-lactone 6-phosphate <=> 6-Phospho-D-gluconate. D-Glucono-1,5-lactone 6-phosphate + H2O <=> 6-Phospho-D-gluconate (R02035, EC 3.1.1.31). Catalysed by 6-phosphogluconolactonase: pgl (NY023_05375).
(3) 6-Phospho-D-gluconate <=> D-Ribulose 5-phosphate. 6-Phospho-D-gluconate + NADP+ <=> D-Ribulose 5-phosphate + CO2 + NADPH + H+ (R01528, EC 1.1.1.44). Catalysed by 6-phosphogluconate dehydrogenase: gnd (NY023_18135). Alternatively: 6-Phospho-D-gluconate + NAD+ <=> D-Ribulose 5-phosphate + CO2 + NADH + H+ (R10221, EC 1.1.1.343). Catalysed by 6-phosphogluconate dehydrogenase: gnd.

Methylcitrate cycle (module M00982, complete in this genome)
(1) Oxaloacetate + Propanoyl-CoA <=> 2-Methylcitrate. 2-Methylcitrate + CoA <=> Propanoyl-CoA + Oxaloacetate + H2O (R00931, EC 2.3.3.5). Catalysed by 2-methylcitrate synthase: prpC (NY023_10030), prpC (NY023_12500).
(2) 2-Methylcitrate <=> 2-Methyl-trans-aconitate. 2-Methylcitrate <=> 2-Methyl-trans-aconitate + H2O (R11263, EC 4.2.1.117). Catalysed by 2-methylcitrate dehydratase (2-methyl-trans-aconitate forming): acnD (NY023_10035), acnD (NY023_12505).
(3) 2-Methyl-trans-aconitate <=> (Z)-But-2-ene-1,2,3-tricarboxylate (R11264, EC 5.3.3.-). Catalysed by 2-methylaconitate isomerase: prpF (NY023_10040).
(4) (Z)-But-2-ene-1,2,3-tricarboxylate <=> (2S,3R)-3-Hydroxybutane-1,2,3-tricarboxylate. (2S,3R)-3-Hydroxybutane-1,2,3-tricarboxylate <=> (Z)-But-2-ene-1,2,3-tricarboxylate + H2O (R04425, EC 4.2.1.99). Catalysed by aconitate hydratase 2 / 2-methylisocitrate dehydratase: acnB (NY023_10050), acnB (NY023_12510).
(5) (2S,3R)-3-Hydroxybutane-1,2,3-tricarboxylate <=> Succinate. (2S,3R)-3-Hydroxybutane-1,2,3-tricarboxylate <=> Pyruvate + Succinate (R00409, EC 4.1.3.30). Catalysed by isocitrate/methylisocitrate lyase: aceA (NY023_18465); methylisocitrate lyase: prpB (NY023_10025), prpB (NY023_12495).
(6) Succinate <=> Fumarate. Reaction R02164.
(7) Fumarate <=> (S)-Malate. Reaction R01082.
(8) (S)-Malate <=> Oxaloacetate. Reaction R00342 or R00361.

Citrate cycle, first carbon oxidation, oxaloacetate => 2-oxoglutarate (module M00010, complete in this genome)
(1) Oxaloacetate + Acetyl-CoA <=> Citrate. Citrate + CoA <=> Acetyl-CoA + H2O + Oxaloacetate (R00351, EC 2.3.3.5). Catalysed by 2-methylcitrate synthase: prpC.
(2) Citrate <=> Isocitrate. Citrate <=> cis-Aconitate + H2O (R01325, EC 4.2.1.3). Catalysed by aconitate hydratase 2 / 2-methylisocitrate dehydratase: acnB. Then: Isocitrate <=> cis-Aconitate + H2O (R01900, EC 4.2.1.3). Catalysed by aconitate hydratase 2 / 2-methylisocitrate dehydratase: acnB. Alternatively: Citrate <=> Isocitrate (R01324, EC 4.2.1.3). Catalysed by aconitate hydratase 2 / 2-methylisocitrate dehydratase: acnB.
(3) Isocitrate <=> 2-Oxoglutarate. Reaction R01899 then R00268 or R00267 or R00709.

Entner-Doudoroff pathway, glucose-6P => glyceraldehyde-3P + pyruvate (module M00008, complete in this genome)
(1) beta-D-Glucose 6-phosphate <=> D-Glucono-1,5-lactone 6-phosphate. Reaction R02736 (zwf), as in step 1 of module M00006.
(2) D-Glucono-1,5-lactone 6-phosphate <=> 6-Phospho-D-gluconate. Reaction R02035 (pgl), as in step 2 of module M00006.
(3) 6-Phospho-D-gluconate <=> 2-Dehydro-3-deoxy-6-phospho-D-gluconate. 6-Phospho-D-gluconate <=> 2-Dehydro-3-deoxy-6-phospho-D-gluconate + H2O (R02036, EC 4.2.1.12). Catalysed by phosphogluconate dehydratase: edd (NY023_05310).
(4) 2-Dehydro-3-deoxy-6-phospho-D-gluconate <=> D-Glyceraldehyde 3-phosphate + Pyruvate (R05605, EC 4.1.2.14). Catalysed by 2-dehydro-3-deoxyphosphogluconate aldolase / (4S)-4-hydroxy-2-oxoglutarate aldolase: NY023_05380.

Benzoate degradation, benzoate => catechol / methylbenzoate => methylcatechol (module M00551, complete in this genome)
(1) Benzoate <=> (1R,6S)-1,6-Dihydroxycyclohexa-2,4-diene-1-carboxylate. Benzoate + NADH + H+ + Oxygen <=> (1R,6S)-1,6-Dihydroxycyclohexa-2,4-diene-1-carboxylate + NAD+ (R05621, EC 1.14.12.10). Catalysed by benzoate/toluate 1,2-dioxygenase subunit alpha: benA (NY023_14480); benzoate/toluate 1,2-dioxygenase subunit beta: benB (NY023_14475); benzoate/toluate 1,2-dioxygenase reductase component: benC (NY023_14470).
(2) (1R,6S)-1,6-Dihydroxycyclohexa-2,4-diene-1-carboxylate <=> Catechol. Reaction R00813.
(3) New starting compound: Toluate <=> cis-1,2-Dihydroxy-4-methylcyclohexa-3,5-diene-1-carboxylate. Toluate + Oxygen + NADH + H+ <=> cis-1,2-Dihydroxy-4-methylcyclohexa-3,5-diene-1-carboxylate + NAD+ (R05290, EC 1.14.12.-). Catalysed by benzoate/toluate 1,2-dioxygenase subunit alpha: benA; benzoate/toluate 1,2-dioxygenase subunit beta: benB; benzoate/toluate 1,2-dioxygenase reductase component: benC.
(4) cis-1,2-Dihydroxy-4-methylcyclohexa-3,5-diene-1-carboxylate <=> 4-Methylcatechol. Reaction R05292.
(5) New starting compound: o-Toluate <=> 1,2-Dihydroxy-6-methylcyclohexa-3,5-dienecarboxylate. o-Toluate + Oxygen + NADH + H+ <=> 1,2-Dihydroxy-6-methylcyclohexa-3,5-dienecarboxylate + NAD+ (R05428, EC 1.14.12.-). Catalysed by benzoate/toluate 1,2-dioxygenase subunit alpha: benA; benzoate/toluate 1,2-dioxygenase subunit beta: benB; benzoate/toluate 1,2-dioxygenase reductase component: benC.
(6) 1,2-Dihydroxy-6-methylcyclohexa-3,5-dienecarboxylate <=> 2,3-Dihydroxytoluene. Reaction R05314.
(7) New starting compound: m-Methylbenzoate <=> 1,6-Dihydroxy-5-methylcyclohexa-2,4-dienecarboxylate. m-Methylbenzoate + NADH + Oxygen + H+ <=> 1,6-Dihydroxy-5-methylcyclohexa-2,4-dienecarboxylate + NAD+ (R05665, EC 1.14.12.-). Catalysed by benzoate/toluate 1,2-dioxygenase subunit alpha: benA; benzoate/toluate 1,2-dioxygenase subunit beta: benB; benzoate/toluate 1,2-dioxygenase reductase component: benC.
(8) 1,6-Dihydroxy-5-methylcyclohexa-2,4-dienecarboxylate <=> 2,3-Dihydroxytoluene. Reaction R05309.

UDP-MurNAc biosynthesis, Fru-6P => UDP-MurNAc (module M00995, complete in this genome)
(1) D-Fructose 6-phosphate <=> D-Glucosamine 6-phosphate. L-Glutamine + D-Fructose 6-phosphate <=> L-Glutamate + D-Glucosamine 6-phosphate (R00768, EC 2.6.1.16). Catalysed by glutamine---fructose-6-phosphate transaminase (isomerizing): glmS (NY023_27560).
(2) D-Glucosamine 6-phosphate <=> alpha-D-Glucosamine 1-phosphate. Reaction R02060.
(3) alpha-D-Glucosamine 1-phosphate <=> N-Acetyl-alpha-D-glucosamine 1-phosphate. Acetyl-CoA + alpha-D-Glucosamine 1-phosphate <=> CoA + N-Acetyl-alpha-D-glucosamine 1-phosphate (R05332, EC 2.3.1.157). Catalysed by bifunctional UDP-N-acetylglucosamine pyrophosphorylase / glucosamine-1-phosphate N-acetyltransferase: glmU (NY023_27570).
(4) N-Acetyl-alpha-D-glucosamine 1-phosphate <=> UDP-N-acetyl-alpha-D-glucosamine. UTP + N-Acetyl-alpha-D-glucosamine 1-phosphate <=> Diphosphate + UDP-N-acetyl-alpha-D-glucosamine (R00416, EC 2.7.7.23). Catalysed by bifunctional UDP-N-acetylglucosamine pyrophosphorylase / glucosamine-1-phosphate N-acetyltransferase: glmU.
(5) UDP-N-acetyl-alpha-D-glucosamine <=> UDP-N-acetyl-3-(1-carboxyvinyl)-D-glucosamine. Phosphoenolpyruvate + UDP-N-acetyl-alpha-D-glucosamine <=> UDP-N-acetyl-3-(1-carboxyvinyl)-D-glucosamine + Orthophosphate (R00660, EC 2.5.1.7). Catalysed by UDP-N-acetylglucosamine 1-carboxyvinyltransferase: murA (NY023_05085).
(6) UDP-N-acetyl-3-(1-carboxyvinyl)-D-glucosamine <=> UDP-N-acetylmuramate. Reaction R03191 or R03192.

PreQ1 biosynthesis, GTP => 7-Aminomethyl-7-deazaguanine (module M00988, complete in this genome)
(1) GTP <=> Formamidopyrimidine nucleoside triphosphate. Reaction R00428.
(2) Formamidopyrimidine nucleoside triphosphate <=> 2,5-Diaminopyrimidine nucleoside triphosphate. Reaction R05046.
(3) 2,5-Diaminopyrimidine nucleoside triphosphate <=> 2,5-Diamino-6-(5'-triphosphoryl-3',4'-trihydroxy-2'-oxopentyl)-amino-4-oxopyrimidine. Reaction R05048.
(4) 2,5-Diamino-6-(5'-triphosphoryl-3',4'-trihydroxy-2'-oxopentyl)-amino-4-oxopyrimidine <=> 7,8-Dihydroneopterin 3'-triphosphate. Reaction R04639.
(5) 7,8-Dihydroneopterin 3'-triphosphate <=> 6-Carboxy-5,6,7,8-tetrahydropterin. 7,8-Dihydroneopterin 3'-triphosphate + H2O <=> 6-Carboxy-5,6,7,8-tetrahydropterin + Acetaldehyde + Triphosphate (R09959, EC 4.1.2.50). Catalysed by 6-pyruvoyltetrahydropterin/6-carboxytetrahydropterin synthase: queD (NY023_10060).
(6) 6-Carboxy-5,6,7,8-tetrahydropterin <=> 7-Carboxy-7-carbaguanine. 6-Carboxy-5,6,7,8-tetrahydropterin <=> 7-Carboxy-7-carbaguanine + Ammonia (R10002, EC 4.3.99.3). Catalysed by 7-carboxy-7-deazaguanine synthase: queE (NY023_20955).
(7) 7-Carboxy-7-carbaguanine <=> 7-Cyano-7-carbaguanine. 2 ATP + Ammonia + 7-Carboxy-7-carbaguanine <=> 2 AMP + 2 Diphosphate + 7-Cyano-7-carbaguanine (R09978, EC 6.3.4.20). Catalysed by 7-cyano-7-deazaguanine synthase: queC (NY023_20950).
(8) 7-Cyano-7-carbaguanine <=> 7-Aminomethyl-7-carbaguanine. 7-Aminomethyl-7-carbaguanine + 2 NADP+ <=> 7-Cyano-7-carbaguanine + 2 NADPH + 2 H+ (R07605, EC 1.7.1.13). Catalysed by 7-cyano-7-deazaguanine reductase: queF (NY023_09010).

Adenine ribonucleotide biosynthesis, IMP => ADP,ATP (module M00049, complete in this genome)
(1) IMP <=> N6-(1,2-Dicarboxyethyl)-AMP. Reaction R01135.
(2) N6-(1,2-Dicarboxyethyl)-AMP <=> AMP. N6-(1,2-Dicarboxyethyl)-AMP <=> Fumarate + AMP (R01083, EC 4.3.2.2). Catalysed by adenylosuccinate lyase: purB.
(3) AMP => ADP. Reaction R00127 or R00333.
(4) ADP <=> ATP. ATP + NDP <=> ADP + Nucleoside triphosphate (R00331, EC 2.7.4.6). Catalysed by nucleoside-diphosphate kinase: ndk (NY023_04700).

Glutathione biosynthesis, glutamate => glutathione (module M00118, complete in this genome)
(1) L-Glutamate <=> gamma-L-Glutamyl-L-cysteine. ATP + L-Glutamate + L-Cysteine <=> ADP + Orthophosphate + gamma-L-Glutamyl-L-cysteine (R00894, EC 6.3.2.2). Catalysed by glutamate---cysteine ligase: gshA (NY023_01165).
(2) gamma-L-Glutamyl-L-cysteine <=> Glutathione. ATP + gamma-L-Glutamyl-L-cysteine + Glycine <=> ADP + Orthophosphate + Glutathione (R00497, EC 6.3.2.3). Catalysed by glutathione synthase: gshB (NY023_25350).

Phosphatidylethanolamine (PE) biosynthesis, PA => PS => PE (module M00093, complete in this genome)
(1) Phosphatidate <=> CDP-diacylglycerol. Reaction R01799.
(2) CDP-diacylglycerol <=> Phosphatidylserine. CDP-diacylglycerol + L-Serine <=> CMP + Phosphatidylserine (R01800, EC 2.7.8.8). Catalysed by CDP-diacylglycerol---serine O-phosphatidyltransferase: pssA (NY023_16575).
(3) Phosphatidylserine <=> Phosphatidylethanolamine. Phosphatidylserine <=> Phosphatidylethanolamine + CO2 (R02055, EC 4.1.1.65). Catalysed by phosphatidylserine decarboxylase: asd (NY023_24900).

Proline degradation, proline => glutamate (module M00970, complete in this genome)
(1) L-Proline <=> (S)-1-Pyrroline-5-carboxylate. L-Proline + Quinone <=> (S)-1-Pyrroline-5-carboxylate + Hydroquinone (R01253, EC 1.5.5.2). Catalysed by RHH-type transcriptional regulator, proline utilization regulon repressor / proline dehydrogenase / delta 1-pyrroline-5-carboxylate dehydrogenase: putA (NY023_25110).
(2) (S)-1-Pyrroline-5-carboxylate <=> L-Glutamate 5-semialdehyde. L-Glutamate 5-semialdehyde <=> (S)-1-Pyrroline-5-carboxylate + H2O (R03314). Non-enzymatic.
(3) L-Glutamate 5-semialdehyde <=> L-Glutamate. L-Glutamate 5-semialdehyde + NADP+ + H2O <=> L-Glutamate + NADPH + H+ (R13148, EC 1.2.1.88). Catalysed by RHH-type transcriptional regulator, proline utilization regulon repressor / proline dehydrogenase / delta 1-pyrroline-5-carboxylate dehydrogenase: putA.

Pentose phosphate pathway (Pentose phosphate cycle) (module M00004, partly present)
(1) beta-D-Glucose 6-phosphate <=> D-Glucono-1,5-lactone 6-phosphate. Reaction R02736 (zwf), as in step 1 of module M00006. Alternatively: Reaction R10907 (zwf), as in step 1 of module M00006.
(2) D-Glucono-1,5-lactone 6-phosphate <=> 6-Phospho-D-gluconate. Reaction R02035 (pgl), as in step 2 of module M00006.
(3) 6-Phospho-D-gluconate <=> D-Ribulose 5-phosphate. Reaction R01528 (gnd), as in step 3 of module M00006. Alternatively: Reaction R10221 (gnd), as in step 3 of module M00006.
(4) D-Ribulose 5-phosphate <=> D-Xylulose 5-phosphate. Reaction R01529.
(5) From the product of step 3: D-Ribulose 5-phosphate <=> D-Ribose 5-phosphate. D-Ribose 5-phosphate <=> D-Ribulose 5-phosphate (R01056, EC 5.3.1.6). Catalysed by ribose 5-phosphate isomerase A: rpiA (NY023_26155).
(6) D-Ribose 5-phosphate + D-Xylulose 5-phosphate <=> Sedoheptulose 7-phosphate + D-Glyceraldehyde 3-phosphate. Reaction R01641.
(7) Sedoheptulose 7-phosphate + D-Glyceraldehyde 3-phosphate <=> D-Erythrose 4-phosphate + D-Fructose 6-phosphate. Reaction R08575.
(8) D-Erythrose 4-phosphate + D-Xylulose 5-phosphate <=> D-Fructose 6-phosphate + D-Glyceraldehyde 3-phosphate. Reaction R01067.
(9) D-Fructose 6-phosphate <=> alpha-D-Glucose 6-phosphate. alpha-D-Glucose 6-phosphate <=> D-Fructose 6-phosphate (R13199, EC 5.3.1.9). Catalysed by glucose-6-phosphate isomerase: pgi (NY023_07505).
(10) alpha-D-Glucose 6-phosphate <=> beta-D-Glucose 6-phosphate (R02739, EC 5.3.1.9). Catalysed by glucose-6-phosphate isomerase: pgi.

Heme biosynthesis, plants and bacteria, glutamate => heme (module M00121, partly present)
(1) L-Glutamate <=> L-Glutamyl-tRNA(Glu). tRNA(Glu) + L-Glutamate + ATP <=> L-Glutamyl-tRNA(Glu) + Diphosphate + AMP (R05578, EC 6.1.1.17). Catalysed by glutamyl-tRNA synthetase: gltX (NY023_08130).
(2) L-Glutamyl-tRNA(Glu) <=> (S)-4-Amino-5-oxopentanoate. L-Glutamyl-tRNA(Glu) + NADPH + H+ <=> (S)-4-Amino-5-oxopentanoate + tRNA(Glu) + NADP+ (R04109, EC 1.2.1.70). Catalysed by glutamyl-tRNA reductase: hemA (NY023_04065).
(3) (S)-4-Amino-5-oxopentanoate <=> 5-Aminolevulinate. Reaction R02272.
(4) 5-Aminolevulinate <=> Porphobilinogen. 2 5-Aminolevulinate <=> Porphobilinogen + 2 H2O (R00036, EC 4.2.1.24). Catalysed by porphobilinogen synthase: hemB (NY023_15710).
(5) Porphobilinogen <=> Hydroxymethylbilane. 4 Porphobilinogen + H2O <=> Hydroxymethylbilane + 4 Ammonia (R00084, EC 2.5.1.61). Catalysed by hydroxymethylbilane synthase: hemC (NY023_00805).
(6) Hydroxymethylbilane <=> Uroporphyrinogen III. Reaction R03165.
(7) Uroporphyrinogen III <=> Coproporphyrinogen III. Uroporphyrinogen III <=> Coproporphyrinogen III + 4 CO2 (R03197, EC 4.1.1.37). Catalysed by uroporphyrinogen decarboxylase: hemE (NY023_25760).
(8) Coproporphyrinogen III <=> Protoporphyrinogen IX. Coproporphyrinogen III + Oxygen <=> Protoporphyrinogen IX + 2 CO2 + 2 H2O (R03220, EC 1.3.3.3). Catalysed by coproporphyrinogen III oxidase: hemF (NY023_00140). Alternatively: Coproporphyrinogen III + 2 S-Adenosyl-L-methionine <=> Protoporphyrinogen IX + 2 CO2 + 2 L-Methionine + 2 5'-Deoxyadenosine (R06895, EC 1.3.98.3). Catalysed by oxygen-independent coproporphyrinogen III oxidase: hemN (NY023_19175).
(9) Protoporphyrinogen IX <=> Protoporphyrin. Reaction R03222 or R09489 or R12605.
(10) Protoporphyrin <=> Heme. Reaction R00310.

KDO2-lipid A biosynthesis, Raetz pathway, LpxL-LpxM type (module M00060, partly present)
(1) UDP-N-acetyl-alpha-D-glucosamine <=> UDP-3-O-(3-hydroxytetradecanoyl)-N-acetylglucosamine. (3R)-3-Hydroxytetradecanoyl-[acyl-carrier protein] + UDP-N-acetyl-alpha-D-glucosamine <=> Acyl-carrier protein + UDP-3-O-(3-hydroxytetradecanoyl)-N-acetylglucosamine (R04567, EC 2.3.1.129). Catalysed by UDP-N-acetylglucosamine acyltransferase: lpxA (NY023_06155).
(2) UDP-3-O-(3-hydroxytetradecanoyl)-N-acetylglucosamine <=> UDP-3-O-(3-hydroxytetradecanoyl)-D-glucosamine. UDP-3-O-(3-hydroxytetradecanoyl)-N-acetylglucosamine + H2O <=> UDP-3-O-(3-hydroxytetradecanoyl)-D-glucosamine + Acetate (R04587, EC 3.5.1.108). Catalysed by UDP-3-O-[3-hydroxymyristoyl] N-acetylglucosamine deacetylase: lpxC (NY023_22825).
